One subsystem of Gut microbiome atlas model msp_0521, a genome-scale metabolic model of [Ruminococcaceae] bacterium CIM:MAG 1403 (metagenomic species pangenome msp_0521): 5 reactions.
The model file names no subsystems; reactions are grouped by the subsystem or pathway that their identifiers have in BiGG, VMH, KEGG or MetaCyc, so a group may be only a fragment of its pathway.

- NAD + 4-Methylcyclohexa-3,5-diene-1,2-cis-diol-1-carboxylic acid -> NADH + CO2 + 4-Methylcatechol in the cytosol. cis-1,2-Dihydroxy-4-methylcyclohexa-3,5-diene-1-carboxylate:NAD+ (EC 1.3.1.67), no gene assigned.
- NADP + 4-Methylcyclohexa-3,5-diene-1,2-cis-diol-1-carboxylic acid -> NADPH + CO2 + 4-Methylcatechol in the cytosol. cis-1,2-Dihydroxy-4-methylcyclohexa-3,5-diene-1-carboxylate:NADP+ (EC 1.3.1.67), no gene assigned.
- NAD + 1,2-Dihydroxy-3-methylcyclohexa-3,5-dienecarboxylate -> NADH + CO2 + 3-Methylcatechol in the cytosol. 1,6-dihydroxy-5-methylcyclohexa-2,4-dienecarboxylate:NAD+ (EC 1.3.1.-), no gene assigned.
- NAD + 1,2-Dihydroxy-6-methylcyclohexa-3,5-dienecarboxylate -> NADH + CO2 + 3-Methylcatechol in the cytosol. 1,2-Dihydroxy-6-methylcyclohexa-3,5-dienecarboxylate:NAD+ (EC 1.3.1.68), no gene assigned.
- H2O + 2-Hydroxy-5-methyl-cis,cis-muconic semialdehyde -> Formate + H+ + 2-Hydroxy-cis-hex-2,4-dienoate in the cytosol. 2-Hydroxy-5-methyl-cis,cis-muconic-semialdehyde formylhydrolase (EC 3.7.1.9), no gene assigned.

Subsystem: Xylene degradation